Pathway: Glycerophospholipid metabolism - Zymomonas mobilis subsp. mobilis ATCC 10988
KEGG pathway zmm00564
Organism: Zymomonas mobilis subsp. mobilis ATCC 10988 (Prokaryotes > Bacteria > Alphaproteobacteria > Zymomonas)
The steps and any description are KEGG's general ones. This genome's genes are matched to them by orthology.
Class: Metabolism > Lipid metabolism

[Phosphatidylethanolamine (PE) biosynthesis, PA => PS => PE (module M00093, complete in this genome)]
Step 1: Phosphatidate => CDP-diacylglycerol. CTP + Phosphatidate <=> Diphosphate + CDP-diacylglycerol (R01799, EC 2.7.7.41). Catalysed by phosphatidate cytidylyltransferase: Zmob_0176.
Step 2: CDP-diacylglycerol => Phosphatidylserine. CDP-diacylglycerol + L-Serine <=> CMP + Phosphatidylserine (R01800, EC 2.7.8.8). Catalysed by CDP-diacylglycerol---serine O-phosphatidyltransferase: Zmob_0168.
Step 3: Phosphatidylserine => Phosphatidylethanolamine. Phosphatidylserine <=> Phosphatidylethanolamine + CO2 (R02055, EC 4.1.1.65). Catalysed by phosphatidylserine decarboxylase: Zmob_0167.

[Further reactions]
* sn-Glycero-3-phosphocholine => sn-Glycerol 3-phosphate + Choline. sn-Glycero-3-phosphocholine + H2O <=> Choline + sn-Glycerol 3-phosphate (R01030, EC 3.1.4.46). Catalysed by glycerophosphoryl diester phosphodiesterase: Zmob_0668.
* sn-Glycerol 3-phosphate <=> Glycerone phosphate. sn-Glycerol 3-phosphate + NAD+ <=> Glycerone phosphate + NADH + H+ (R00842, EC 1.1.1.94). Catalysed by glycerol-3-phosphate dehydrogenase (NAD(P)+): Zmob_1264.
* 1-Acyl-sn-glycerol 3-phosphate => Phosphatidate. Phosphatidate + CoA <=> 1-Acyl-sn-glycerol 3-phosphate + Acyl-CoA (R02241, EC 2.3.1.51). Catalysed by 1-acyl-sn-glycerol-3-phosphate acyltransferase: Zmob_0954.
* sn-Glycerol 3-phosphate <=> Glycerone phosphate. sn-Glycerol 3-phosphate + NADP+ <=> Glycerone phosphate + NADPH + H+ (R00844, EC 1.1.1.94). Catalysed by glycerol-3-phosphate dehydrogenase (NAD(P)+): Zmob_1264.
* sn-Glycerol 3-phosphate => 1-Acyl-sn-glycerol 3-phosphate. Acyl phosphate + sn-Glycerol 3-phosphate <=> 1-Acyl-sn-glycerol 3-phosphate + Orthophosphate (R12241, EC 2.3.1.275). Catalysed by acyl phosphate:glycerol-3-phosphate acyltransferase: Zmob_0135.
* sn-Glycero-3-phosphoethanolamine => Ethanolamine + sn-Glycerol 3-phosphate. sn-Glycero-3-phosphoethanolamine + H2O <=> Ethanolamine + sn-Glycerol 3-phosphate (R01470, EC 3.1.4.46). Catalysed by glycerophosphoryl diester phosphodiesterase: Zmob_0668.
* CDP-diacylglycerol => Phosphatidylglycerophosphate. CDP-diacylglycerol + sn-Glycerol 3-phosphate <=> CMP + Phosphatidylglycerophosphate (R01801, EC 2.7.8.5). Catalysed by CDP-diacylglycerol---glycerol-3-phosphate 3-phosphatidyltransferase: Zmob_0728.
* Phosphatidylglycerol => Cardiolipin. 2 Phosphatidylglycerol <=> Cardiolipin + Glycerol (R07390, EC 2.7.8.-). Catalysed by cardiolipin synthase A/B: Zmob_0865.

[Modules complete in this genome]
* Phosphatidylethanolamine (PE) biosynthesis, PA => PS => PE (M00093)
